# Pentose and glucuronate interconversions - Caulobacter vibrioides CB15
KEGG pathway ccr00040
Organism: Caulobacter vibrioides CB15 (Prokaryotes > Bacteria > Alphaproteobacteria > Caulobacter)
Projected from a reference pathway through KEGG orthologs, so not all of it need apply to this organism.
Class: Metabolism > Carbohydrate metabolism

Glucuronate degradation, glucuronate => pyruvate + glyceraldehyde-3P (module M00061, complete in this genome)
1. D-Glucuronate <=> D-Fructuronate (R01482, EC 5.3.1.12). Catalysed by glucuronate isomerase: CC_1490.
2. D-Fructuronate <=> D-Mannonate. D-Mannonate + NAD+ <=> D-Fructuronate + NADH + H+ (R02454, EC 1.1.1.57). Catalysed by fructuronate reductase: CC_1487.
3. D-Mannonate <=> 2-Dehydro-3-deoxy-D-gluconate. D-Mannonate <=> 2-Dehydro-3-deoxy-D-gluconate + H2O (R05606, EC 4.2.1.8). Catalysed by mannonate dehydratase: CC_2812, CC_0532.
4. 2-Dehydro-3-deoxy-D-gluconate <=> 2-Dehydro-3-deoxy-6-phospho-D-gluconate. ATP + 2-Dehydro-3-deoxy-D-gluconate <=> ADP + 2-Dehydro-3-deoxy-6-phospho-D-gluconate (R01541, EC 2.7.1.45). Catalysed by 2-dehydro-3-deoxygluconokinase: CC_1057, CC_1496.
5. 2-Dehydro-3-deoxy-6-phospho-D-gluconate <=> Pyruvate + D-Glyceraldehyde 3-phosphate. 2-Dehydro-3-deoxy-6-phospho-D-gluconate <=> D-Glyceraldehyde 3-phosphate + Pyruvate (R05605, EC 4.1.2.14). Catalysed by 2-dehydro-3-deoxyphosphogluconate aldolase / (4S)-4-hydroxy-2-oxoglutarate aldolase: CC_1495.

Further reactions
UDP-glucose <=> UDP-glucuronate. UDP-glucose + H2O + 2 NAD+ <=> UDP-glucuronate + 2 NADH + 2 H+ (R00286, EC 1.1.1.22). Catalysed by UDPglucose 6-dehydrogenase: CC_2379, CC_2382.
D-Glucose 1-phosphate => UDP-glucose. UTP + D-Glucose 1-phosphate <=> Diphosphate + UDP-glucose (R00289, EC 2.7.7.9). Catalysed by UTP--glucose-1-phosphate uridylyltransferase: CC_3637.
D-Galacturonate <=> D-Tagaturonate (R01983, EC 5.3.1.12). Catalysed by glucuronate isomerase: CC_1490.
D-Altronate => 2-Dehydro-3-deoxy-D-gluconate. D-Altronate <=> 2-Dehydro-3-deoxy-D-gluconate + H2O (R01540, EC 4.2.1.7). Catalysed by altronate hydrolase: CC_1488.
D-Xylose => D-Xylonolactone. D-Xylose + NAD+ <=> D-Xylonolactone + NADH + H+ (R01429, EC 1.1.1.175). Catalysed by D-xylose 1-dehydrogenase: CC_0821.
D-Xylonolactone <=> D-Xylonate. D-Xylonolactone + H2O <=> D-Xylonate (R02427, EC 3.1.1.110). Catalysed by xylono-1,5-lactonase: CC_0820.
D-Xylonate <=> 2-Dehydro-3-deoxy-D-xylonate. D-Xylonate <=> 2-Dehydro-3-deoxy-D-xylonate + H2O (R02429, EC 4.2.1.82). Catalysed by xylonate dehydratase: CC_0819, CC_1421.
2,5-Dioxopentanoate => 2-Oxoglutarate. 2,5-Dioxopentanoate + NADP+ + H2O <=> 2-Oxoglutarate + NADPH + H+ (R00264, EC 1.2.1.26). Catalysed by 2,5-dioxopentanoate dehydrogenase: CC_2791.
2,5-Dioxopentanoate => 2-Oxoglutarate. 2,5-Dioxopentanoate + NAD+ + H2O <=> 2-Oxoglutarate + NADH + H+ (R11768, EC 1.2.1.-). Catalysed by alpha-ketoglutaric semialdehyde dehydrogenase: CC_0822.
5-Dehydro-4-deoxy-D-glucuronate <=> (4S)-4,6-Dihydroxy-2,5-dioxohexanoate (R04383, EC 5.3.1.17). Catalysed by 4-deoxy-L-threo-5-hexosulose-uronate ketol-isomerase: CC_1491.
2-Dehydro-3-deoxy-D-gluconate <=> (4S)-4,6-Dihydroxy-2,5-dioxohexanoate. 2-Dehydro-3-deoxy-D-gluconate + NAD+ <=> (4S)-4,6-Dihydroxy-2,5-dioxohexanoate + NADH + H+ (R01542, EC 1.1.1.127). Catalysed by 2-dehydro-3-deoxy-D-gluconate 5-dehydrogenase: CC_1492.
D-Ribulose 5-phosphate <=> D-Xylulose 5-phosphate (R01529, EC 5.1.3.1). Catalysed by ribulose-phosphate 3-epimerase: CC_0101.

Modules complete in this genome
Glucuronate degradation, glucuronate => pyruvate + glyceraldehyde-3P (M00061)
